# Glycerolipid metabolism - Leclercia sp. J807
KEGG pathway lea00561
Organism: Leclercia sp. J807 (Prokaryotes > Bacteria > Enterobacteria > Leclercia)
Projected from a reference pathway through KEGG orthologs, so not all of it need apply to this organism.
Class: Metabolism > Lipid metabolism

[Reactions]
- sn-Glycerol 3-phosphate => 1-Acyl-sn-glycerol 3-phosphate. sn-Glycerol 3-phosphate + Acyl-CoA <=> 1-Acyl-sn-glycerol 3-phosphate + CoA (R00851, EC 2.3.1.15). Catalysed by glycerol-3-phosphate O-acyltransferase: plsB (GNG26_01200).
- 1-Acyl-sn-glycerol 3-phosphate => Phosphatidate. Phosphatidate + CoA <=> 1-Acyl-sn-glycerol 3-phosphate + Acyl-CoA (R02241, EC 2.3.1.51). Catalysed by 1-acyl-sn-glycerol-3-phosphate acyltransferase: plsC (GNG26_18755).
- Glycerol => sn-Glycerol 3-phosphate. ATP + Glycerol <=> ADP + sn-Glycerol 3-phosphate (R00847, EC 2.7.1.30). Catalysed by glycerol kinase: GNG26_05330, glpK (GNG26_21670).
- Acyl phosphate + sn-Glycerol 3-phosphate => 1-Acyl-sn-glycerol 3-phosphate. Acyl phosphate + sn-Glycerol 3-phosphate <=> 1-Acyl-sn-glycerol 3-phosphate + Orthophosphate (R12241, EC 2.3.1.275). Catalysed by acyl phosphate:glycerol-3-phosphate acyltransferase: plsY (GNG26_18915).
- 1,2-Diacyl-sn-glycerol => Phosphatidate. ATP + 1,2-Diacyl-sn-glycerol <=> ADP + Phosphatidate (R02240, EC 2.7.1.107). Catalysed by diacylglycerol kinase (ATP): GNG26_01205.
- Digalactosyl-diacylglycerol => 1,2-Diacyl-3-beta-D-galactosyl-sn-glycerol. Digalactosyl-diacylglycerol + H2O <=> 1,2-Diacyl-3-beta-D-galactosyl-sn-glycerol + D-Galactose (R04470, EC 3.2.1.22). Catalysed by alpha-galactosidase: GNG26_22000.
- Glycerol <=> Glycerone. Glycerol + NAD+ <=> Glycerone + NADH + H+ (R01034, EC 1.1.1.6). Catalysed by glycerol dehydrogenase: GNG26_21580.
- D-Glyceraldehyde <=> D-Glycerate. D-Glyceraldehyde + NAD+ + H2O <=> D-Glycerate + NADH + H+ (R01752, EC 1.2.1.3). Catalysed by aldehyde dehydrogenase (NAD+): GNG26_02560.
- D-Glycerate => 2-Phospho-D-glycerate. D-Glycerate + ATP <=> 2-Phospho-D-glycerate + ADP (R08572, EC 2.7.1.165). Catalysed by glycerate 2-kinase: GNG26_17760, garK (GNG26_19225); glycerate 2-kinase: GNG26_11460.
- Acyl-[acyl-carrier protein] => Acyl phosphate. Acyl-[acyl-carrier protein] + Orthophosphate <=> Acyl phosphate + Acyl-carrier protein (R12240, EC 2.3.1.274). Catalysed by phosphate acyltransferase: plsX (GNG26_08320).

[Compounds on the reference map, across all species]
UDP-glucose; Acyl-CoA; sn-Glycerol 3-phosphate; D-Glucose 1-phosphate; Glycerone phosphate; Glycerol; Fatty acid; Acyl-[acyl-carrier protein]; Glycerone; 3-Phospho-D-glycerate; D-Glycerate; Phosphatidate; Triacylglycerol; D-Glyceraldehyde; 2-Phospho-D-glycerate; 1,2-Diacyl-sn-glycerol; 1-Acyl-sn-glycerol 3-phosphate; 3-Hydroxypropanal; 1-Acylglycerol; Acyl phosphate; Propane-1,3-diol; 1,2-Diacyl-3-beta-D-galactosyl-sn-glycerol; 3-D-Glucosyl-1,2-diacylglycerol; 2-Acyl-3-O-(beta-D-galactosyl)-sn-glycerol; 1,2-Diacyl-3-[3-(alpha-D-N-acetylneuraminyl)-beta-D-galactosyl]-sn-glycerol; 3-beta-D-Galactosyl-sn-glycerol; Digalactosyl-diacylglycerol; Acyl1-monogalactosyl-diacylglycerol; Diglucosyldiacylglycerol; Glycerophosphoglycoglycerolipid; Lipoteichoic acid; 1,2-Diacyl-3-alpha-D-glucosyl-sn-glycerol; alpha-Kojibiosyldiacylglycerol; UDP-6-sulfoquinovose; Sulfoquinovosyldiacylglycerol; Glycerophosphoglycoglycerolipid; Lipoteichoic acid; 1,2-Diacyl-3-O-[beta-D-galactosyl-(1->6)-beta-D-galactosyl]-sn-glycerol

[Related pathways]
- Glycolysis / Gluconeogenesis; Fatty acid degradation; Glycerophospholipid metabolism
